Beta-alanine metabolism in Salmonella enterica subsp enterica serovar Weltevreden str 2007 60 3289 1
Subsystem of AGORA2 Salmonella enterica subsp enterica serovar Weltevreden str 2007 60 3289 1, a genome-scale metabolic model of Salmonella enterica subsp enterica serovar Weltevreden str 2007 60 3289 1, version 2.01. It holds 4 reactions and 3 genes.

1. Aminobutyraldehyde Dehydrogenase (ABUTD), EC 1.2.1.-, 1.2.1.19, 1.2.1.3
   4-Aminobutanal + H2O + NAD+ → 4-Aminobutanoate + 2 H+ + NADH  (cytosol)
   Genes: Salmonella_enterica_subsp_enterica_serovar_Weltevreden_str_2007_60_3289_1__.RAST.CDS.1449 or Salmonella_enterica_subsp_enterica_serovar_Weltevreden_str_2007_60_3289_1__.RAST.CDS.2973
   Rhea 19108; KEGG R02549; MetaNetX MNXR95191

2. 4-Aminobutyraldehyde:nad[c]+ oxidoreductase (ABUTR), EC 1.2.1.3
   4-Aminobutanal + H2O + NADP+ ⇌ 4-Aminobutanoate + 2 H+ + NADPH  (cytosol)
   Genes: Salmonella_enterica_subsp_enterica_serovar_Weltevreden_str_2007_60_3289_1__.RAST.CDS.1449
   MetaNetX MNXR14923

3. Aspartate 1-Decarboxylase (ASP1DC), EC 4.1.1.11, 4.1.1.15
   L-aspartate + H+ → beta-alanine + CO2  (cytosol)
   Genes: 936157.3.142.peg
   Rhea 19500; KEGG R00489; MetaNetX MNXR96077

4. Beta-Aminopropion Aldehyde:NAD+ Oxidoreductase (BAMPPALDOX)
   beta-Aminopropion aldehyde + H2O + NAD+ → beta-alanine + 2 H+ + NADH  (cytosol)
   Genes: Salmonella_enterica_subsp_enterica_serovar_Weltevreden_str_2007_60_3289_1__.RAST.CDS.1449
   MetaNetX MNXR95891